# De Novo Triacylglycerol Biosynthesis TG(20:4(5Z,8Z,11Z,14Z)/18:0/22:4(7Z,10Z,13Z,16Z)) (PW158718)

Organism: Bos taurus
Category: Metabolic
Propagated by homology from PW025624

## Description
A triglyceride (TG, triacylglycerol, TAG, or triacylglyceride) is an ester derived from glycerol and three fatty acids. Triglycerides are the main constituents of body fat in humans and other animals, as well as vegetable fat. They are also present in the blood to enable the bidirectional transference of adipose fat and blood glucose from the liver, and are a major component of human skin oils. (Wikipedia) De novo biosynthesis of triglycerides is also known as the phosphatidic acid pathway, and it is mainly associated with the liver and adipose tissue. All membrane-localized enzymes are coloured dark green in the image. First, dihydroxyacetone phosphate (or glycerone phosphate) from glycolysis is used by the cytosolic enzyme glycerol-3-phosphate dehydrogenase [NAD(+)] to synthesize sn-glycerol 3-phosphate. Second, the mitochondrial outer membrane enzyme glycerol-3-phosphate acyltransferase esterifies an acyl-group to the sn-1 position of sn-glycerol 3-phosphate to form 1-acyl-sn-glycerol 3-phosphate (lysophosphatidic acid or LPA). The next three steps are localized to the endoplasmic reticulum membrane. The enzyme 1-acyl-sn-glycerol-3-phosphate acyltransferase converts LPA into phosphatidic acid (1,2-diacyl-sn-glycerol 3-phosphate) by esterifying an acyl-group to the sn-2 position of the glycerol backbone. Next, magnesium-dependent phosphatidate phosphatase catalyzes the conversion of phosphatidic acid into diacylglycerol. Last, the enzyme diacylglycerol O-acyltransferase synthesizes triacylglycerol from diacylglycerol and a fatty acyl-CoA.

## Reactions among these elements
1. Dihydroxyacetone phosphate + NADH => Glycerol 3-phosphate + NAD; enzyme: Glycerol-3-phosphate dehydrogenase [NAD(+)], cytoplasmic (GPD1)
2. Arachidonyl-CoA + Glycerol 3-phosphate => Coenzyme A + LysoPA(20:4(5Z,8Z,11Z,14Z)/0:0); enzyme: Glycerol-3-phosphate acyltransferase (GNPAT)
3. LysoPA(20:4(5Z,8Z,11Z,14Z)/0:0) + Stearoyl-CoA => Coenzyme A + PA(20:4(5Z,8Z,11Z,14Z)/18:0); enzyme: 1-Acyl-sn-glycerol-3-phosphate acyltransferase
4. PA(20:4(5Z,8Z,11Z,14Z)/18:0) + Water => DG(20:4(5Z,8Z,11Z,14Z)/18:0/0:0) + Phosphate; enzyme: Phosphatidate phosphatase
5. DG(20:4(5Z,8Z,11Z,14Z)/18:0/0:0) + Adrenoyl-CoA => TG(20:4(5Z,8Z,11Z,14Z)/18:0/22:4(7Z,10Z,13Z,16Z)) + Coenzyme A; enzyme: Diacylglycerol O-acyltransferase

## Proteins
Glycerol-3-phosphate dehydrogenase [NAD(+)], cytoplasmic (GPD1, Q5EA88)

## Metabolites
Adrenoyl-CoA; Arachidonyl-CoA; Coenzyme A; DG(20:4(5Z,8Z,11Z,14Z)/18:0/0:0); Dihydroxyacetone phosphate; Glycerol 3-phosphate; Hydrogen Ion; LysoPA(20:4(5Z,8Z,11Z,14Z)/0:0); NAD; NADH; PA(20:4(5Z,8Z,11Z,14Z)/18:0); Phosphate; Stearoyl-CoA; TG(20:4(5Z,8Z,11Z,14Z)/18:0/22:4(7Z,10Z,13Z,16Z)); Water